GCF_964243965.1 (pascalaldo/bigg_models_data): Transport, Outer Membrane Porin
Organism: an organism or community that the file does not name
22 reactions and 2 genes.
The model file names no subsystems; reactions are grouped by the subsystem or pathway that their identifiers have in BiGG, VMH, KEGG or MetaCyc, so a group may be only a fragment of its pathway.

1. CO2 transport via diffusion (extracellular to periplasm) (CO2tex)
   CO2 [extracellular space] <-> CO2 [periplasm]
   Genes: none (spontaneous)

2. Iron (II) transport via diffusion (extracellular to periplasm) (FE2tex)
   Fe2+ [extracellular space] <-> Fe2+ [periplasm]
   Genes: CLOINNGCF_964243965_18160

3. H2O transport via diffusion (extracellular to periplasm) (H2Otex)
   H2O [extracellular space] <-> H2O [periplasm]
   Genes: none (spontaneous)

4. Magnesium (Mg+2) transport via diffusion (extracellular to periplasm) (MG2tex)
   Magnesium [extracellular space] <-> Magnesium [periplasm]
   Genes: CLOINNGCF_964243965_09015

5. Ammonia transport via diffusion (extracellular to periplasm) (NH4tex)
   Ammonium [extracellular space] <-> Ammonium [periplasm]
   Genes: none (spontaneous)

6. Oxygen transport via diffusion (extracellular to periplasm) (O2tex)
   O2 [extracellular space] <-> O2 [periplasm]
   Genes: none (spontaneous)

Boundary reactions, extracellular space, both ways: Adenine; 2-Aminoethylphosphonate; N-Acetyl-D-glucosamine(anhydrous)N-Acetylmuramic acid; Cadmium; D-Fructose; D Galactosamine C6H13NO5; Hydrogen; Hypoxanthine; Potassium; L-alanine-L-glutamate; 2(alpha-D-Mannosyl)-D-glycerate; D-Mannitol; L-Prolinylglycine; Putrescine; Selenate; Urea.